One subsystem of S37_minglc_871_04-11-2021 (andreas-wagner-uzh/community-assembly-2022), a genome-scale metabolic model of an organism or community that the file does not name: 4 reactions.
The model file names no subsystems; reactions are grouped by the subsystem or pathway that their identifiers have in BiGG, VMH, KEGG or MetaCyc, so a group may be only a fragment of its pathway.

1. N-Formimino-L-glutamate iminohydrolase
   H2O + N-Formimino-L-glutamate => NH3 + N-Formyl-L-glutamate  (cytosol)

2. rxn02942
   H2O + Imidazolone acetate => N-Formimino-L-aspartate  (cytosol)

3. 1H-Imidazole-4-ethanamine:oxygen oxidoreductase (deaminating)
   H2O + O2 + Histamine => NH3 + H2O2 + Imidazole acetaldehyde  (cytosol)

4. L-Histidinal:NAD+ oxidoreductase
   H2O + NAD + L-Histidinal => NADH + H+ + L-Histidine  (cytosol)

Subsystem: Histidine metabolism